One subsystem of AGORA2 Enterococcus faecalis SF1592, a genome-scale metabolic model of Enterococcus faecalis SF1592, version 2.01: 12 reactions and 8 genes.

- Glyceraldehyde 3-phosphate + H+ + Pyruvate → CO2 + 1-deoxy-D-xylulose 5-phosphate in the cytosol. 1-deoxy-D-xylulose 5-phosphate synthase (EC 4.1.3.37), no gene assigned.
- 1-deoxy-D-xylulose 5-phosphate + H+ + NADPH → 2-C-methyl-D-erythritol 4-phosphate + NADP+ in the cytosol. 1-deoxy-D-xylulose reductoisomerase (EC 1.1.1.267), no gene assigned.
- 2-C-methyl-D-erythritol 4-phosphate + CTP + H+ → 4-(cytidine 5-diphospho)-2-C-methyl-D-erythritol + Diphosphate in the cytosol. 2-C-methyl-D-erythritol 4-phosphate cytidylyltransferase (EC 2.7.7.60), encoded by UCY_RS14735.
- 4-(cytidine 5-diphospho)-2-C-methyl-D-erythritol + ATP → 2-phospho-4-(cytidine 5-diphospho)-2-C-methyl-D-erythritol + ADP + H+ in the cytosol. 4-(cytidine 5-diphospho)-2-C-methyl-D-erythritol kinase (EC 2.7.1.148), encoded by UCY_RS04550.
- 2-phospho-4-(cytidine 5-diphospho)-2-C-methyl-D-erythritol → 2-C-methyl-D-erythritol 2,4-cyclodiphosphate + CMP in the cytosol. 2-C-methyl-D-erythritol 2,4-cyclodiphosphate synthase (EC 4.6.1.12), encoded by UCY_RS04505.
- 2-C-methyl-D-erythritol 2,4-cyclodiphosphate + NADH → 1-hydroxy-2-methyl-2-(E)-butenyl 4-diphosphate + H2O + NAD+ in the cytosol. 2C-methyl-D-erythritol 2,4 cyclodiphosphate dehydratase (EC 1.17.7.1), no gene assigned.
- 1-hydroxy-2-methyl-2-(E)-butenyl 4-diphosphate + H+ + NADH → Dimethylallyl diphosphate + H2O + NAD+ in the cytosol. 1-hydroxy-2-methyl-2-(E)-butenyl 4-diphosphate reductase (dmpp) (EC 1.17.1.2), no gene assigned.
- 2-trans,6-trans,10-trans-geranylgeranyl diphosphate(3-) + Isopentenyl diphosphate → all-trans-Pentaprenyl diphosphate + Diphosphate in the cytosol. geranylgeranyltranstransferase (EC 2.5.1.81), encoded by (UCY_RS03905 or UCY_RS19780 or UCY_RS14470) or (UCY_RS19775 or UCY_RS03900).
- Isopentenyl diphosphate + all-trans-Pentaprenyl diphosphate → all-trans-Hexaprenyl diphosphate + Diphosphate in the cytosol. trans-pentaprenyltranstransferase (EC 2.5.1.90), encoded by (UCY_RS19780 or UCY_RS14470 or UCY_RS03905) or (UCY_RS03900 or UCY_RS19775).
- all-trans-Hexaprenyl diphosphate + Isopentenyl diphosphate → all-trans-Heptaprenyl diphosphate + Diphosphate in the cytosol. trans-hexaprenyltranstransferase (EC 2.5.1.30), encoded by (UCY_RS19780 or UCY_RS14470 or UCY_RS03905) and (UCY_RS19775 or UCY_RS03900).
- all-trans-Heptaprenyl diphosphate + Isopentenyl diphosphate → all-trans-Octaprenyl diphosphate + Diphosphate in the cytosol. all-trans-Heptaprenyltransferase (EC 2.5.1.90), no gene assigned.
- Farnesyl diphosphate + 4 Isopentenyl diphosphate → all-trans-Heptaprenyl diphosphate + 4 Diphosphate in the cytosol. prenyl transferase (EC 2.5.1.30), no gene assigned.

Subsystem: Terpenoid backbone biosynthesis